Fatty acid synthesis in Desulfovibrio desulfuricans subsp desulfuricans str ATCC 27774
Subsystem of AGORA2 Desulfovibrio desulfuricans subsp desulfuricans str ATCC 27774, a genome-scale metabolic model of Desulfovibrio desulfuricans subsp desulfuricans str ATCC 27774, version 2.01. It holds 110 reactions and 7 genes.

1. 10-methyl-trans-undec-2-enoyl-ACPNAD+ oxidoreductase (A-specific) (EAR10M11x), EC 1.3.1.9
   10-methyl-trans-undec-2-enoyl-ACP + H+ + NADH => 10-methyl-undecanoyl-ACP + NAD+  (cytosol)
   Genes: DDES_RS05540
   MetaNetX MNXR27722

2. 10-methyl-undecanoyl-ACPmalonyl-[acyl-carrier-protein] C-acyltransferase (decarboxylating) (3OAS10M11), EC 2.3.1.41
   10-methyl-undecanoyl-ACP + H+ + Malonyl-[acyl-carrier protein] => 12-methyl-3-oxo-tridecanoyl-ACP + acyl carrier protein + CO2  (cytosol)
   Genes: DDES_RS08445 and DDES_RS08460
   MetaNetX MNXR47572

3. 12-methyl-3-oxo-tridecanoyl-ACPNADP+ oxidoreductase (3OAR12M13), EC 1.1.1.100
   12-methyl-3-oxo-tridecanoyl-ACP + H+ + NADPH <=> 12-methyl-3-hydroxy-tridecanoyl-ACP + NADP+  (cytosol)
   Genes: DDES_RS08450
   MetaNetX MNXR27700

4. Fatty-acyl-ACP synthase (n-C14:0ACP), reversed (FAS140ACPrev)
   acyl carrier protein + CO2 + H2O + Myristoyl-ACP (n-C14:0ACP) + 2 NADP+ => Dodecanoyl-ACP (n-C12:0ACP) + 3 H+ + Malonyl-[acyl-carrier protein] + 2 NADPH  (cytosol)
   MetaNetX MNXR55397

5. 3-oxoacyl-[acyl-carrier-protein] synthase (n-C14:0) (3OAS140), EC 2.3.1.41
   Dodecanoyl-ACP (n-C12:0ACP) + H+ + Malonyl-[acyl-carrier protein] => 3-Oxotetradecanoyl-[acyl-carrier protein] + acyl carrier protein + CO2  (cytosol)
   Genes: DDES_RS08460 and DDES_RS08445
   MetaNetX MNXR81382

6. 3-oxoacyl-[acyl-carrier-protein] reductase (n-C14:0) (3OAR140), EC 1.1.1.100
   3-Oxotetradecanoyl-[acyl-carrier protein] + H+ + NADPH <=> (R)-3-Hydroxytetradecanoyl-[acyl-carrier protein] + NADP+  (cytosol)
   Genes: DDES_RS08450
   MetaNetX MNXR68185

7. 3-hydroxyacyl-[acyl-carrier-protein] dehydratase (n-C14:0) (3HAD140), EC 4.2.1.59
   (R)-3-Hydroxytetradecanoyl-[acyl-carrier protein] => H2O + trans-Tetradec-2-enoyl-[acyl-carrier protein]  (cytosol)
   MetaNetX MNXR68170

8. enoyl-[acyl-carrier-protein] reductase (NADH) (n-C14:0) (EAR140x), EC 1.3.1.9
   H+ + NADH + trans-Tetradec-2-enoyl-[acyl-carrier protein] => Myristoyl-ACP (n-C14:0ACP) + NAD+  (cytosol)
   Genes: DDES_RS05540
   MetaNetX MNXR68773

9. 3-oxoacyl-[acyl-carrier-protein] synthase (n-C16:0) (3OAS160), EC 2.3.1.41
   H+ + Malonyl-[acyl-carrier protein] + Myristoyl-ACP (n-C14:0ACP) => 3-Oxohexadecanoyl-[acyl-carrier protein] + acyl carrier protein + CO2  (cytosol)
   Genes: DDES_RS08445 and DDES_RS08460
   MetaNetX MNXR81383

10. 3-oxoacyl-[acyl-carrier-protein] reductase (n-C16:0) (3OAR160), EC 1.1.1.100
   3-Oxohexadecanoyl-[acyl-carrier protein] + H+ + NADPH <=> R-3-hydroxypalmitoyl-[acyl-carrier protein] + NADP+  (cytosol)
   Genes: DDES_RS08450
   MetaNetX MNXR68186

11. 3-hydroxyacyl-[acyl-carrier-protein] dehydratase (n-C16:0) (3HAD160), EC 4.2.1.59
   R-3-hydroxypalmitoyl-[acyl-carrier protein] => H2O + trans-Hexadec-2-enoyl-[acyl-carrier protein]  (cytosol)
   MetaNetX MNXR68172

12. enoyl-[acyl-carrier-protein] reductase (NADH) (n-C16:0) (EAR160x), EC 1.3.1.9
   H+ + NADH + trans-Hexadec-2-enoyl-[acyl-carrier protein] => NAD+ + Palmitoyl-ACP (n-C16:0ACP)  (cytosol)
   Genes: DDES_RS05540
   MetaNetX MNXR74372

13. 3-oxoacyl-[acyl-carrier-protein] synthase (n-C18:0) (3OAS180), EC 2.3.1.41
   H+ + Malonyl-[acyl-carrier protein] + Palmitoyl-ACP (n-C16:0ACP) => 3-Oxooctadecanoyl-[acyl-carrier protein] + acyl carrier protein + CO2  (cytosol)
   Genes: DDES_RS08445 and DDES_RS08460
   MetaNetX MNXR79893

14. 3-oxoacyl-[acyl-carrier-protein] reductase (n-C18:0) (3OAR180), EC 1.1.1.100
   3-Oxooctadecanoyl-[acyl-carrier protein] + H+ + NADPH <=> (R)-3-Hydroxyoctadecanoyl-[acyl-carrier protein] + NADP+  (cytosol)
   Genes: DDES_RS08450
   MetaNetX MNXR27735

15. 3-hydroxyacyl-[acyl-carrier-protein] dehydratase (n-C18:0) (3HAD180), EC 4.2.1.59
   (R)-3-Hydroxyoctadecanoyl-[acyl-carrier protein] => H2O + trans-octadec-2-enoyl-[acyl-carrier protein]  (cytosol)
   MetaNetX MNXR27736

16. enoyl-[acyl-carrier-protein] reductase (NADH) (n-C18:0) (EAR180x), EC 1.3.1.9
   H+ + NADH + trans-octadec-2-enoyl-[acyl-carrier protein] => NAD+ + Octadecanoyl-ACP (n-C18:0ACP)  (cytosol)
   Genes: DDES_RS05540
   MetaNetX MNXR27738

17. 3-oxoacyl-[acyl-carrier-protein] synthase (n-C10:0) (3OAS100), EC 2.3.1.41
   H+ + Malonyl-[acyl-carrier protein] + Octanoyl-ACP (n-C8:0ACP) => 3-Oxodecanoyl-[acyl-carrier protein] + acyl carrier protein + CO2  (cytosol)
   Genes: DDES_RS08460 and DDES_RS08445
   MetaNetX MNXR81380

18. 3-oxoacyl-[acyl-carrier-protein] reductase (n-C10:0) (3OAR100), EC 1.1.1.100
   3-Oxodecanoyl-[acyl-carrier protein] + H+ + NADPH <=> (R)-3-Hydroxydecanoyl-[acyl-carrier protein] + NADP+  (cytosol)
   Genes: DDES_RS08450
   MetaNetX MNXR68183

19. 3-hydroxyacyl-[acyl-carrier-protein] dehydratase (n-C10:0) (3HAD100), EC 4.2.1.59
   (R)-3-Hydroxydecanoyl-[acyl-carrier protein] => H2O + trans-Dec-2-enoyl-[acyl-carrier protein]  (cytosol)
   MetaNetX MNXR68167

20. enoyl-[acyl-carrier-protein] reductase (NADH) (n-C10:0) (EAR100x), EC 1.3.1.9
   H+ + NADH + trans-Dec-2-enoyl-[acyl-carrier protein] => Decanoyl-ACP (n-C10:0ACP) + NAD+  (cytosol)
   Genes: DDES_RS05540
   MetaNetX MNXR68768

21. 3-oxoacyl-[acyl-carrier-protein] synthase (n-C12:0) (3OAS120), EC 2.3.1.41
   Decanoyl-ACP (n-C10:0ACP) + H+ + Malonyl-[acyl-carrier protein] => 3-Oxododecanoyl-[acyl-carrier protein] + acyl carrier protein + CO2  (cytosol)
   Genes: DDES_RS08460 and DDES_RS08445
   MetaNetX MNXR81381

22. 3-oxoacyl-[acyl-carrier-protein] reductase (n-C12:0) (3OAR120), EC 1.1.1.100
   3-Oxododecanoyl-[acyl-carrier protein] + H+ + NADPH <=> (R)-3-Hydroxydodecanoyl-[acyl-carrier protein] + NADP+  (cytosol)
   Genes: DDES_RS08450
   MetaNetX MNXR68184

23. 3-hydroxyacyl-[acyl-carrier-protein] dehydratase (n-C12:0) (3HAD120), EC 4.2.1.59
   (R)-3-Hydroxydodecanoyl-[acyl-carrier protein] => H2O + trans-Dodec-2-enoyl-[acyl-carrier protein]  (cytosol)
   MetaNetX MNXR68168

24. enoyl-[acyl-carrier-protein] reductase (NADH) (n-C12:0) (EAR120x), EC 1.3.1.9
   H+ + NADH + trans-Dodec-2-enoyl-[acyl-carrier protein] => Dodecanoyl-ACP (n-C12:0ACP) + NAD+  (cytosol)
   Genes: DDES_RS05540
   MetaNetX MNXR68770

25. 10-methyl-dodecanoyl-ACPmalonyl-[acyl-carrier-protein] C-acyltransferase (decarboxylating) (3OAS10M12), EC 2.3.1.41
   10-methyl-dodecanoyl-ACP + H+ + Malonyl-[acyl-carrier protein] => 12-methyl-3-oxo-tetra-decanoyl-ACP + acyl carrier protein + CO2  (cytosol)
   Genes: DDES_RS08460 and DDES_RS08445
   MetaNetX MNXR47558

26. 12-methyl-3-oxo-tetra-decanoyl-ACPNADP+ oxidoreductase (3OAR12M14), EC 1.1.1.100
   12-methyl-3-oxo-tetra-decanoyl-ACP + H+ + NADPH <=> 12-methyl-3-hydroxy-tetra-decanoyl-ACP + NADP+  (cytosol)
   Genes: DDES_RS08450
   MetaNetX MNXR27650

27. 12-methyl-3-hydroxy-tetra-decanoyl-ACP hydro-lyase (3HAD12M14), EC 4.2.1.59
   12-methyl-3-hydroxy-tetra-decanoyl-ACP => 12-methyl-trans-tetra-dec-2-enoyl-ACP + H2O  (cytosol)
   MetaNetX MNXR27651

28. 12-methyl-trans-tetra-dec-2-enoyl-ACPNAD+ oxidoreductase (A-specific) (EAR12M14x), EC 1.3.1.9
   12-methyl-trans-tetra-dec-2-enoyl-ACP + H+ + NADH => 12-methyl-tetra-decanoyl-ACP + NAD+  (cytosol)
   Genes: DDES_RS05540
   MetaNetX MNXR27711

29. 12-methyl-tetra-decanoyl-ACPmalonyl-[acyl-carrier-protein] C-acyltransferase (decarboxylating) (3OAS12M14), EC 2.3.1.41
   12-methyl-tetra-decanoyl-ACP + H+ + Malonyl-[acyl-carrier protein] => 14-methyl-3-oxo-hexa-decanoyl-ACP + acyl carrier protein + CO2  (cytosol)
   Genes: DDES_RS08445 and DDES_RS08460
   MetaNetX MNXR47559

30. 14-methyl-3-oxo-hexa-decanoyl-ACPNADP+ oxidoreductase (3OAR14M16), EC 1.1.1.100
   14-methyl-3-oxo-hexa-decanoyl-ACP + H+ + NADPH <=> 14-methyl-3-hydroxy-hexa-decanoyl-ACP + NADP+  (cytosol)
   Genes: DDES_RS08450
   MetaNetX MNXR27654

31. 14-methyl-3-hydroxy-hexa-decanoyl-ACP hydro-lyase (3HAD14M16), EC 4.2.1.59
   14-methyl-3-hydroxy-hexa-decanoyl-ACP => 14-methyl-trans-hexa-dec-2-enoyl-ACP + H2O  (cytosol)
   MetaNetX MNXR27655

32. 14-methyl-trans-hexa-dec-2-enoyl-ACPNAD+ oxidoreductase (A-specific) (EAR14M16x), EC 1.3.1.9
   14-methyl-trans-hexa-dec-2-enoyl-ACP + H+ + NADH => 14-methyl-hexa-decanoyl-ACP + NAD+  (cytosol)
   Genes: DDES_RS05540
   MetaNetX MNXR27712

33. 11-methyl-dodecanoyl-ACPmalonyl-[acyl-carrier-protein] C-acyltransferase (decarboxylating) (3OAS11M12), EC 2.3.1.41
   11-methyl-dodecanoyl-ACP + H+ + Malonyl-[acyl-carrier protein] => 13-methyl-3-oxo-tetra-decanoyl-ACP + acyl carrier protein + CO2  (cytosol)
   Genes: DDES_RS08460 and DDES_RS08445
   MetaNetX MNXR47565

34. 13-methyl-3-oxo-tetra-decanoyl-ACPNADP+ oxidoreductase (3OAR13M14), EC 1.1.1.100
   13-methyl-3-oxo-tetra-decanoyl-ACP + H+ + NADPH <=> 13-methyl-3-hydroxy-tetra-decanoyl-ACP + NADP+  (cytosol)
   Genes: DDES_RS08450
   MetaNetX MNXR27675

35. 13-methyl-3-hydroxy-tetra-decanoyl-ACP hydro-lyase (3HAD13M14), EC 4.2.1.59
   13-methyl-3-hydroxy-tetra-decanoyl-ACP => 13-methyl-trans-tetra-dec-2-enoyl-ACP + H2O  (cytosol)
   MetaNetX MNXR27676

36. 13-methyl-trans-tetra-dec-2-enoyl-ACPNAD+ oxidoreductase (A-specific) (EAR13M14x), EC 1.3.1.9
   13-methyl-trans-tetra-dec-2-enoyl-ACP + H+ + NADH => 13-methyl-tetra-decanoyl-ACP + NAD+  (cytosol)
   Genes: DDES_RS05540
   MetaNetX MNXR27717

37. 13-methyl-tetra-decanoyl-ACPmalonyl-[acyl-carrier-protein] C-acyltransferase (decarboxylating) (3OAS13M14), EC 2.3.1.41
   13-methyl-tetra-decanoyl-ACP + H+ + Malonyl-[acyl-carrier protein] => 15-methyl-3-oxo-hexa-decanoyl-ACP + acyl carrier protein + CO2  (cytosol)
   Genes: DDES_RS08445 and DDES_RS08460
   MetaNetX MNXR47566

38. 15-methyl-3-oxo-hexa-decanoyl-ACPNADP+ oxidoreductase (3OAR15M16), EC 1.1.1.100
   15-methyl-3-oxo-hexa-decanoyl-ACP + H+ + NADPH <=> 15-methyl-3-hydroxy-hexa-decanoyl-ACP + NADP+  (cytosol)
   Genes: DDES_RS08450
   MetaNetX MNXR27679

39. 15-methyl-3-hydroxy-hexa-decanoyl-ACP hydro-lyase (3HAD15M16), EC 4.2.1.59
   15-methyl-3-hydroxy-hexa-decanoyl-ACP => 15-methyl-trans-hexa-dec-2-enoyl-ACP + H2O  (cytosol)
   MetaNetX MNXR27680

40. 15-methyl-trans-hexa-dec-2-enoyl-ACPNAD+ oxidoreductase (A-specific) (EAR15M16x), EC 1.3.1.9
   15-methyl-trans-hexa-dec-2-enoyl-ACP + H+ + NADH => 15-methyl-hexa-decanoyl-ACP + NAD+  (cytosol)
   Genes: DDES_RS05540
   MetaNetX MNXR27718

41. 12-methyl-tridecanoyl-ACPmalonyl-[acyl-carrier-protein] C-acyltransferase (decarboxylating) (3OAS12M13), EC 2.3.1.41
   12-methyl-tridecanoyl-ACP + H+ + Malonyl-[acyl-carrier protein] => 14-methyl-3-oxo-pentadecanoyl-ACP + acyl carrier protein + CO2  (cytosol)
   Genes: DDES_RS08445 and DDES_RS08460
   MetaNetX MNXR47573

42. 14-methyl-3-oxo-pentadecanoyl-ACPNADP+ oxidoreductase (3OAR14M15), EC 1.1.1.100
   14-methyl-3-oxo-pentadecanoyl-ACP + H+ + NADPH <=> 14-methyl-3-hydroxy-pentadecanoyl-ACP + NADP+  (cytosol)
   Genes: DDES_RS08450
   MetaNetX MNXR27704

43. 2-methylpropionyl-ACPmalonyl-[acyl-carrier-protein] C-acyltransferase (decarboxylating) (3OAS2M3), EC 2.3.1.41
   2-methylpropionyl-ACP,isobutyryl-ACP + H+ + Malonyl-[acyl-carrier protein] => 4-methyl-3-oxo-pentanoyl-ACP + acyl carrier protein + CO2  (cytosol)
   Genes: DDES_RS08445 and DDES_RS08460
   MetaNetX MNXR47568

44. 4-methyl-3-oxo-pentanoyl-ACPNADP+ oxidoreductase (3OAR4M5), EC 1.1.1.100
   4-methyl-3-oxo-pentanoyl-ACP + H+ + NADPH <=> 4-methyl-3-hydroxy-pentanoyl-ACP + NADP+  (cytosol)
   Genes: DDES_RS08450
   MetaNetX MNXR27684

45. 3-methylbutanoyl-ACPmalonyl-[acyl-carrier-protein] C-acyltransferase (decarboxylating) (3OAS3M4), EC 2.3.1.41
   3-methylbutanoyl-ACP,isovaleryl-ACP + H+ + Malonyl-[acyl-carrier protein] => 5-methyl-3-oxo-hexanoyl-ACP + acyl carrier protein + CO2  (cytosol)
   Genes: DDES_RS08445 and DDES_RS08460
   MetaNetX MNXR47561

46. 5-methyl-3-oxo-hexanoyl-ACPNADP+ oxidoreductase (3OAR5M6), EC 1.1.1.100
   5-methyl-3-oxo-hexanoyl-ACP + H+ + NADPH <=> 5-methyl-3-hydroxy-hexanoyl-ACP + NADP+  (cytosol)
   Genes: DDES_RS08450
   MetaNetX MNXR27659

47. 5-methyl-3-hydroxy-hexanoyl-ACP hydro-lyase (3HAD5M6), EC 4.2.1.59
   5-methyl-3-hydroxy-hexanoyl-ACP => 5-methyl-trans-hex-2-enoyl-ACP + H2O  (cytosol)
   MetaNetX MNXR27660

48. 5-methyl-trans-hex-2-enoyl-ACPNAD+ oxidoreductase (A-specific) (EAR5M6x), EC 1.3.1.9
   5-methyl-trans-hex-2-enoyl-ACP + H+ + NADH => 5-methyl-hexanoyl-ACP + NAD+  (cytosol)
   Genes: DDES_RS05540
   MetaNetX MNXR27713

49. 5-methyl-hexanoyl-ACPmalonyl-[acyl-carrier-protein] C-acyltransferase (decarboxylating) (3OAS5M6), EC 2.3.1.41
   5-methyl-hexanoyl-ACP + H+ + Malonyl-[acyl-carrier protein] => 7-methyl-3-oxo-octanoyl-ACP + acyl carrier protein + CO2  (cytosol)
   Genes: DDES_RS08460 and DDES_RS08445
   MetaNetX MNXR47562

50. 7-methyl-3-oxo-octanoyl-ACPNADP+ oxidoreductase (3OAR7M8), EC 1.1.1.100
   7-methyl-3-oxo-octanoyl-ACP + H+ + NADPH <=> 7-methyl-3-hydroxy-octanoyl-ACP + NADP+  (cytosol)
   Genes: DDES_RS08450
   MetaNetX MNXR27663

51. 7-methyl-3-hydroxy-octanoyl-ACP hydro-lyase (3HAD7M8), EC 4.2.1.59
   7-methyl-3-hydroxy-octanoyl-ACP => 7-methyl-trans-oct-2-enoyl-ACP + H2O  (cytosol)
   MetaNetX MNXR27664

52. 7-methyl-trans-oct-2-enoyl-ACPNAD+ oxidoreductase (A-specific) (EAR7M8x), EC 1.3.1.9
   7-methyl-trans-oct-2-enoyl-ACP + H+ + NADH => 7-methyl-octanoyl-ACP + NAD+  (cytosol)
   Genes: DDES_RS05540
   MetaNetX MNXR27714

53. 7-methyl-octanoyl-ACPmalonyl-[acyl-carrier-protein] C-acyltransferase (decarboxylating) (3OAS7M8), EC 2.3.1.41
   7-methyl-octanoyl-ACP + H+ + Malonyl-[acyl-carrier protein] => 9-methyl-3-oxo-decanoyl-ACP + acyl carrier protein + CO2  (cytosol)
   Genes: DDES_RS08460 and DDES_RS08445
   MetaNetX MNXR47563

54. 9-methyl-3-oxo-decanoyl-ACPNADP+ oxidoreductase (3OAR9M10), EC 1.1.1.100
   9-methyl-3-oxo-decanoyl-ACP + H+ + NADPH <=> 9-methyl-3-hydroxy-decanoyl-ACP + NADP+  (cytosol)
   Genes: DDES_RS08450
   MetaNetX MNXR27667

55. 9-methyl-3-hydroxy-decanoyl-ACP hydro-lyase (3HAD9M10), EC 4.2.1.59
   9-methyl-3-hydroxy-decanoyl-ACP => 9-methyl-trans-dec-2-enoyl-ACP + H2O  (cytosol)
   MetaNetX MNXR27668

56. 9-methyl-trans-dec-2-enoyl-ACPNAD+ oxidoreductase (A-specific) (EAR9M10x), EC 1.3.1.9
   9-methyl-trans-dec-2-enoyl-ACP + H+ + NADH => 9-methyl-decanoyl-ACP + NAD+  (cytosol)
   Genes: DDES_RS05540
   MetaNetX MNXR27715

57. 9-methyl-decanoyl-ACPmalonyl-[acyl-carrier-protein] C-acyltransferase (decarboxylating) (3OAS9M10), EC 2.3.1.41
   9-methyl-decanoyl-ACP + H+ + Malonyl-[acyl-carrier protein] => 11-methyl-3-oxo-dodecanoyl-ACP + acyl carrier protein + CO2  (cytosol)
   Genes: DDES_RS08445 and DDES_RS08460
   MetaNetX MNXR47564

58. 11-methyl-3-oxo-dodecanoyl-ACPNADP+ oxidoreductase (3OAR11M12), EC 1.1.1.100
   11-methyl-3-oxo-dodecanoyl-ACP + H+ + NADPH <=> 11-methyl-3-hydroxy-dodecanoyl-ACP + NADP+  (cytosol)
   Genes: DDES_RS08450
   MetaNetX MNXR27671

59. 11-methyl-3-hydroxy-dodecanoyl-ACP hydro-lyase (3HAD11M12), EC 4.2.1.59
   11-methyl-3-hydroxy-dodecanoyl-ACP => 11-methyl-trans-dodec-2-enoyl-ACP + H2O  (cytosol)
   MetaNetX MNXR27672

60. 11-methyl-trans-dodec-2-enoyl-ACPNAD+ oxidoreductase (A-specific) (EAR11M12x), EC 1.3.1.9
   11-methyl-trans-dodec-2-enoyl-ACP + H+ + NADH => 11-methyl-dodecanoyl-ACP + NAD+  (cytosol)
   Genes: DDES_RS05540
   MetaNetX MNXR27716

61. 4-methyl-3-oxo-hexanoyl-ACPmalonyl-[acyl-carrier-protein] C-acyltransferase (decarboxylating) (3OAS4M3O6), EC 2.3.1.41
   2-methylbutanoyl-ACP,2-methylbutyryl-ACP + H+ + Malonyl-[acyl-carrier protein] => 4-methyl-3-oxo-hexanoyl-ACP + acyl carrier protein + CO2  (cytosol)
   Genes: DDES_RS08445 and DDES_RS08460
   MetaNetX MNXR47554

62. 4-methyl-3-oxo-hexanoyl-ACPNADP+ oxidoreductase (3OAR4M6), EC 1.1.1.100
   4-methyl-3-oxo-hexanoyl-ACP + H+ + NADPH <=> 4-methyl-3-hydroxy-hexanoyl-ACP + NADP+  (cytosol)
   Genes: DDES_RS08450
   MetaNetX MNXR27634

63. 4-methyl-3-hydroxy-hexanoyl-ACP hydro-lyase (3HAD4M6), EC 4.2.1.59
   4-methyl-3-hydroxy-hexanoyl-ACP => 4-methyl-trans-hex-2-enoyl-ACP + H2O  (cytosol)
   MetaNetX MNXR27635

64. 4-methyl-trans-hex-2-enoyl-ACPNAD+ oxidoreductase (A-specific) (EAR4M6x), EC 1.3.1.9
   4-methyl-trans-hex-2-enoyl-ACP + H+ + NADH => 4-methyl-hexanoyl-ACP + NAD+  (cytosol)
   Genes: DDES_RS05540
   MetaNetX MNXR27707

65. 4-methyl-hexanoyl-ACPmalonyl-[acyl-carrier-protein] C-acyltransferase (decarboxylating) (3OAS4M6), EC 2.3.1.41
   4-methyl-hexanoyl-ACP + H+ + Malonyl-[acyl-carrier protein] => 6-methyl-3-oxo-octanoyl-ACP + acyl carrier protein + CO2  (cytosol)
   Genes: DDES_RS08445 and DDES_RS08460
   MetaNetX MNXR47555

66. 6-methyl-3-oxo-octanoyl-ACPNADP+ oxidoreductase (3OAR6M8), EC 1.1.1.100
   6-methyl-3-oxo-octanoyl-ACP + H+ + NADPH <=> 6-methyl-3-hydroxy-octanoyl-ACP + NADP+  (cytosol)
   Genes: DDES_RS08450
   MetaNetX MNXR27638

67. 6-methyl-3-hydroxy-octanoyl-ACP hydro-lyase (3HAD6M8), EC 4.2.1.59
   6-methyl-3-hydroxy-octanoyl-ACP => 6-methyl-trans-oct-2-enoyl-ACP + H2O  (cytosol)
   MetaNetX MNXR27639

68. 6-methyl-trans-oct-2-enoyl-ACPNAD+ oxidoreductase (A-specific) (EAR6M8x), EC 1.3.1.9
   6-methyl-trans-oct-2-enoyl-ACP + H+ + NADH => 6-methyl-octanoyl-ACP + NAD+  (cytosol)
   Genes: DDES_RS05540
   MetaNetX MNXR27708

69. 6-methyl-octanoyl-ACPmalonyl-[acyl-carrier-protein] C-acyltransferase (decarboxylating) (3OAS6M8), EC 2.3.1.41
   6-methyl-octanoyl-ACP + H+ + Malonyl-[acyl-carrier protein] => 8-methyl-3-oxo-decanoyl-ACP + acyl carrier protein + CO2  (cytosol)
   Genes: DDES_RS08460 and DDES_RS08445
   MetaNetX MNXR47556

70. 8-methyl-3-oxo-decanoyl-ACPNADP+ oxidoreductase (3OAR8M10), EC 1.1.1.100
   8-methyl-3-oxo-decanoyl-ACP + H+ + NADPH <=> 8-methyl-3-hydroxy-decanoyl-ACP + NADP+  (cytosol)
   Genes: DDES_RS08450
   MetaNetX MNXR27642

71. 8-methyl-3-hydroxy-decanoyl-ACP hydro-lyase (3HAD8M10), EC 4.2.1.59
   8-methyl-3-hydroxy-decanoyl-ACP => 8-methyl-trans-dec-2-enoyl-ACP + H2O  (cytosol)
   MetaNetX MNXR27643

72. 8-methyl-trans-dec-2-enoyl-ACPNAD+ oxidoreductase (A-specific) (EAR8M10x), EC 1.3.1.9
   8-methyl-trans-dec-2-enoyl-ACP + H+ + NADH => 8-methyl-decanoyl-ACP + NAD+  (cytosol)
   Genes: DDES_RS05540
   MetaNetX MNXR27709

73. 8-methyl-decanoyl-ACPmalonyl-[acyl-carrier-protein] C-acyltransferase (decarboxylating) (3OAS8M10), EC 2.3.1.41
   8-methyl-decanoyl-ACP + H+ + Malonyl-[acyl-carrier protein] => 10-methyl-3-oxo-dodecanoyl-ACP + acyl carrier protein + CO2  (cytosol)
   Genes: DDES_RS08445 and DDES_RS08460
   MetaNetX MNXR47557

74. 10-methyl-3-oxo-dodecanoyl-ACPNADP+ oxidoreductase (3OAR10M12), EC 1.1.1.100
   10-methyl-3-oxo-dodecanoyl-ACP + H+ + NADPH <=> 10-methyl-3-hydroxy-dodecanoyl-ACP + NADP+  (cytosol)
   Genes: DDES_RS08450
   MetaNetX MNXR27646

75. 10-methyl-3-hydroxy-dodecanoyl-ACP hydro-lyase (3HAD10M12), EC 4.2.1.59
   10-methyl-3-hydroxy-dodecanoyl-ACP => 10-methyl-trans-dodec-2-enoyl-ACP + H2O  (cytosol)
   MetaNetX MNXR27647

76. 10-methyl-trans-dodec-2-enoyl-ACPNAD+ oxidoreductase (A-specific) (EAR10M12x), EC 1.3.1.9
   10-methyl-trans-dodec-2-enoyl-ACP + H+ + NADH => 10-methyl-dodecanoyl-ACP + NAD+  (cytosol)
   Genes: DDES_RS05540
   MetaNetX MNXR27710

77. 4-methyl-pentanoyl-ACPmalonyl-[acyl-carrier-protein] C-acyltransferase (decarboxylating) (3OAS4M5), EC 2.3.1.41
   4-methyl-pentanoyl-ACP + H+ + Malonyl-[acyl-carrier protein] => 6-methyl-3-oxo-heptanoyl-ACP + acyl carrier protein + CO2  (cytosol)
   Genes: DDES_RS08460 and DDES_RS08445
   MetaNetX MNXR47569

78. 6-methyl-3-oxo-heptanoyl-ACPNADP+ oxidoreductase (3OAR6M7), EC 1.1.1.100
   6-methyl-3-oxo-heptanoyl-ACP + H+ + NADPH <=> 6-methyl-3-hydroxy-heptanoyl-ACP + NADP+  (cytosol)
   Genes: DDES_RS08450
   MetaNetX MNXR27688

79. 3-oxoacyl-[acyl-carrier-protein] synthase (n-C6:0) (3OAS60), EC 2.3.1.41
   Butyryl-ACP (n-C4:0ACP) + H+ + Malonyl-[acyl-carrier protein] => 3-Oxohexanoyl-[acyl-carrier protein] + acyl carrier protein + CO2  (cytosol)
   Genes: DDES_RS08445 and DDES_RS08460
   MetaNetX MNXR81385

80. 3-oxoacyl-[acyl-carrier-protein] reductase (n-C6:0) (3OAR60), EC 1.1.1.100
   3-Oxohexanoyl-[acyl-carrier protein] + H+ + NADPH <=> (R)-3-Hydroxyhexanoyl-[acyl-carrier protein] + NADP+  (cytosol)
   Genes: DDES_RS08450
   MetaNetX MNXR68190

81. 3-hydroxyacyl-[acyl-carrier-protein] dehydratase (n-C6:0) (3HAD60), EC 4.2.1.59
   (R)-3-Hydroxyhexanoyl-[acyl-carrier protein] => H2O + trans-Hex-2-enoyl-[acyl-carrier protein]  (cytosol)
   MetaNetX MNXR68177

82. enoyl-[acyl-carrier-protein] reductase (NADH) (n-C6:0) (EAR60x), EC 1.3.1.9
   H+ + NADH + trans-Hex-2-enoyl-[acyl-carrier protein] => Hexanoyl-ACP (n-C6:0ACP) + NAD+  (cytosol)
   Genes: DDES_RS05540
   MetaNetX MNXR68780

83. 3-oxoacyl-[acyl-carrier-protein] synthase (n-C8:0) (3OAS80), EC 2.3.1.41
   H+ + Hexanoyl-ACP (n-C6:0ACP) + Malonyl-[acyl-carrier protein] => 3-Oxooctanoyl-[acyl-carrier protein] + acyl carrier protein + CO2  (cytosol)
   Genes: DDES_RS08445 and DDES_RS08460
   MetaNetX MNXR81386

84. 3-oxoacyl-[acyl-carrier-protein] reductase (n-C8:0) (3OAR80), EC 1.1.1.100
   3-Oxooctanoyl-[acyl-carrier protein] + H+ + NADPH <=> (R)-3-Hydroxyoctanoyl-[acyl-carrier protein] + NADP+  (cytosol)
   Genes: DDES_RS08450
   MetaNetX MNXR68191

85. 3-hydroxyacyl-[acyl-carrier-protein] dehydratase (n-C8:0) (3HAD80), EC 4.2.1.59
   (R)-3-Hydroxyoctanoyl-[acyl-carrier protein] => H2O + trans-Oct-2-enoyl-[acyl-carrier protein]  (cytosol)
   MetaNetX MNXR68178

86. enoyl-[acyl-carrier-protein] reductase (NADH) (n-C8:0) (EAR80x), EC 1.3.1.9
   H+ + NADH + trans-Oct-2-enoyl-[acyl-carrier protein] => NAD+ + Octanoyl-ACP (n-C8:0ACP)  (cytosol)
   Genes: DDES_RS05540
   MetaNetX MNXR68782

87. 6-methyl-heptanoyl-ACPmalonyl-[acyl-carrier-protein] C-acyltransferase (decarboxylating) (3OAS6M7), EC 2.3.1.41
   6-methyl-heptanoyl-ACP + H+ + Malonyl-[acyl-carrier protein] => 8-methyl-3-oxo-nonanoyl-ACP + acyl carrier protein + CO2  (cytosol)
   Genes: DDES_RS08445 and DDES_RS08460
   MetaNetX MNXR47570

88. 8-methyl-3-oxo-nonanoyl-ACPNADP+ oxidoreductase (3OAR8M9), EC 1.1.1.100
   8-methyl-3-oxo-nonanoyl-ACP + H+ + NADPH <=> 8-methyl-3-hydroxy-nonanoyl-ACP + NADP+  (cytosol)
   Genes: DDES_RS08450
   MetaNetX MNXR27692

89. 8-methyl-nonanoyl-ACPmalonyl-[acyl-carrier-protein] C-acyltransferase (decarboxylating) (3OAS8M9), EC 2.3.1.41
   8-methyl-nonanoyl-ACP + H+ + Malonyl-[acyl-carrier protein] => 10-methyl-3-oxo-undecanoyl-ACP + acyl carrier protein + CO2  (cytosol)
   Genes: DDES_RS08460 and DDES_RS08445
   MetaNetX MNXR47571

90. 10-methyl-3-oxo-undecanoyl-ACPNADP+ oxidoreductase (3OAR10M11), EC 1.1.1.100
   10-methyl-3-oxo-undecanoyl-ACP + H+ + NADPH <=> 10-methyl-3-hydroxy-undecanoyl-ACP + NADP+  (cytosol)
   Genes: DDES_RS08450
   MetaNetX MNXR27696

91. beta-ketoacyl-ACP synthase (KAS14), EC 2.3.1.41
   Acetyl-ACP + H+ + Malonyl-[acyl-carrier protein] => acyl carrier protein + Acetoacetyl-ACP + CO2  (cytosol)
   Genes: DDES_RS08445 and DDES_RS08460
   MetaNetX MNXR83172

92. 3-oxoacyl-[acyl-carrier-protein] reductase (n-C4:0) (3OAR40), EC 1.1.1.100
   Acetoacetyl-ACP + H+ + NADPH <=> (3R)-3-Hydroxyacyl-[acyl-carrier protein] + NADP+  (cytosol)
   Genes: DDES_RS08450
   MetaNetX MNXR74285

93. 3-hydroxyacyl-[acyl-carrier-protein] dehydratase (n-C4:0) (3HAD40), EC 4.2.1.59
   (3R)-3-Hydroxyacyl-[acyl-carrier protein] => But-2-enoyl-[acyl-carrier protein] + H2O  (cytosol)
   MetaNetX MNXR71008

94. enoyl-[acyl-carrier-protein] reductase (NADH) (n-C4:0) (EAR40x), EC 1.3.1.9
   But-2-enoyl-[acyl-carrier protein] + H+ + NADH => Butyryl-ACP (n-C4:0ACP) + NAD+  (cytosol)
   Genes: DDES_RS05540

95. 12-methyl-trans-tridec-2-enoyl-ACPNAD+ oxidoreductase (A-specific) (EAR12M13x), EC 1.3.1.9
   12-methyl-trans-tridec-2-enoyl-ACP + H+ + NADH => 12-methyl-tridecanoyl-ACP + NAD+  (cytosol)
   Genes: DDES_RS05540
   MetaNetX MNXR27723

96. 14-methyl-trans-pentadec-2-enoyl-ACPNAD+ oxidoreductase (A-specific) (EAR14M15x), EC 1.3.1.9
   14-methyl-trans-pentadec-2-enoyl-ACP + H+ + NADH => 14-methyl-pentadecanoyl-ACP + NAD+  (cytosol)
   Genes: DDES_RS05540
   MetaNetX MNXR27724

97. 4-methyl-trans-pent-2-enoyl-ACPNAD+ oxidoreductase (A-specific) (EAR4M5x), EC 1.3.1.9
   4-methyl-trans-pent-2-enoyl-ACP + H+ + NADH => 4-methyl-pentanoyl-ACP + NAD+  (cytosol)
   Genes: DDES_RS05540
   MetaNetX MNXR27719

98. 6-methyl-trans-hept-2-enoyl-ACPNAD+ oxidoreductase (A-specific) (EAR6M7x), EC 1.3.1.9
   6-methyl-trans-hept-2-enoyl-ACP + H+ + NADH => 6-methyl-heptanoyl-ACP + NAD+  (cytosol)
   Genes: DDES_RS05540
   MetaNetX MNXR27720

99. 8-methyl-trans-non-2-enoyl-ACPNAD+ oxidoreductase (A-specific) (EAR8M9x), EC 1.3.1.9
   8-methyl-trans-non-2-enoyl-ACP + H+ + NADH => 8-methyl-nonanoyl-ACP + NAD+  (cytosol)
   Genes: DDES_RS05540
   MetaNetX MNXR27721

100. Fatty-Acid- Coenzyme A Ligase (Tetradecanoate) (FACOAL140i), EC 6.2.1.3
   ATP + CoA + tetradecanoate (n-C14:0) => AMP + Diphosphate + Tetradecanoyl-CoA (n-C14:0CoA)  (cytosol)
   Genes: WP_012624881.1 or DDES_RS06565 or DDES_RS12230

101. C160 Fatty Acid Activation (FACOAL160i), EC 6.2.1.3
   ATP + CoA + Hexadecanoate (n-C16:0) => AMP + Palmitoyl-CoA (n-C16:0CoA) + Diphosphate  (cytosol)
   Genes: DDES_RS12230 or DDES_RS06565 or WP_012624881.1

102. Fatty-Acid- Coenzyme A Ligase (Hexadecenoate) (FACOAL161)
   ATP + CoA + Hexadecenoate (n-C16:1) <=> AMP + Hexadecenoyl-CoA (n-C16:1CoA) + Diphosphate  (cytosol)
   Genes: WP_012624881.1 or DDES_RS06565 or DDES_RS12230
   MetaNetX MNXR99156

103. C180 Fatty Acid Activation (FACOAL180i), EC 6.2.1.3
   ATP + CoA + octadecanoate (n-C18:0) => AMP + Diphosphate + Stearoyl-CoA (n-C18:0CoA)  (cytosol)
   Genes: DDES_RS12230 or DDES_RS06565 or WP_012624881.1

104. C181 Fatty Acid Activation (FACOAL181i), EC 6.2.1.3
   ATP + CoA + octadecenoate (n-C18:1) => AMP + Octadecenoyl-CoA (n-C18:1CoA) + Diphosphate  (cytosol)
   Genes: WP_012624881.1 or DDES_RS12230 or DDES_RS06565

105. fatty-acid--CoA ligase (ANTEISO15) (FACOALAI15), EC 6.2.1.3
   ATP + CoA + Fatty acid (Anteiso-C15:0) <=> fa4coa,Anteiso-C15:0 CoA Anteisopentadecanoyl-CoA + AMP + Diphosphate  (cytosol)
   Genes: WP_012624881.1 or DDES_RS06565 or DDES_RS12230
   MetaNetX MNXR27602

106. fatty-acid--CoA ligase (ANTEISO17) (FACOALAI17), EC 6.2.1.3
   ATP + CoA + Fatty acid (Anteiso-C17:0) <=> fa12coa,Anteiso-C17:0 CoA Anteisoheptadecanoyl-CoA + AMP + Diphosphate  (cytosol)
   Genes: WP_012624881.1 or DDES_RS06565 or DDES_RS12230
   MetaNetX MNXR27605

107. fatty-acid--CoA ligase (ISO14) (FACOALI14), EC 6.2.1.3
   ATP + CoA + Fatty acid (Iso-C14:0) <=> AMP + fa1coa,Iso-C14:0 CoA Isotetradecanoyl-CoA + Diphosphate  (cytosol)
   Genes: WP_012624881.1 or DDES_RS12230 or DDES_RS06565
   MetaNetX MNXR27601

108. fatty-acid--CoA ligase (ISO15) (FACOALI15), EC 6.2.1.3
   ATP + CoA + Fatty acid (Iso-C15:0) <=> AMP + fa3coa,Iso-C15:0 CoA Isopentadecanoyl-CoA + Diphosphate  (cytosol)
   Genes: DDES_RS06565 or DDES_RS12230 or WP_012624881.1
   MetaNetX MNXR27603

109. fatty-acid--CoA ligase (ISO16) (FACOALI16), EC 6.2.1.3
   ATP + CoA + Fatty acid (iso-C16:0) <=> AMP + fa6coa,Iso-C16:0 CoA Isohexadecanoyl-CoA + Diphosphate  (cytosol)
   Genes: DDES_RS06565 or DDES_RS12230 or WP_012624881.1
   MetaNetX MNXR27604

110. fatty-acid--CoA ligase (ISO17) (FACOALI17), EC 6.2.1.3
   ATP + CoA + Fatty acid (Iso-C17:0) <=> AMP + fa11coa, Iso-C17:0 CoA Isoheptadecanoyl-CoA + Diphosphate  (cytosol)
   Genes: DDES_RS12230 or DDES_RS06565 or WP_012624881.1
   MetaNetX MNXR27606

Genes: DDES_RS08450, DDES_RS08460, DDES_RS08445, DDES_RS05540, WP_012624881.1, DDES_RS06565, DDES_RS12230